One subsystem of Path2Models BMID000000140489, a genome-scale metabolic model of Cyclobacterium marinum (strain ATCC 25205 / DSM 745): 2 reactions and 1 gene.
The model assigns no subsystems; reactions are grouped by the KEGG pathway of their KEGG reaction, so a group may be only a fragment of its pathway. Arrows are two-way because the pipeline did not curate directions.

1. farnesyl-diphosphate:farnesyl-diphosphate farnesyltransferase, EC 2.5.1.-, 2.5.1.103, 2.5.1.21, 2.5.1.96
   2 Farnesyl diphosphate ⇌ diphosphate(3-) + presqualene diphosphate  (intracellular)
   Genes: MetaCyc_GHDK_1297_MONOMER

2. presqualene-diphosphate diphosphate-lyase (reducing, squalene-forming), EC 1.3.1.-, 1.3.1.96, 2.5.1.21
   H(+) + presqualene diphosphate + NADPH ⇌ diphosphate(3-) + squalene + NADP(+)  (intracellular)
   Genes: MetaCyc_GHDK_1297_MONOMER

Subsystem: Sesquiterpenoid and triterpenoid biosynthesis